One subsystem of Shigella dysenteriae M131649 SEED model (ModelSEED/ProjectNotebooks), a genome-scale metabolic model of Shigella dysenteriae M131649: 4 reactions and 5 genes.

reaction | equation | compartment | EC | gene rule | PMID
6-Carboxyhexanoyl-CoA:L-alanine C-carboxyhexanoyltransferase | L-Alanine + H+ + Pimeloyl-CoA => CoA + CO2 + 8-Amino-7-oxononanoate | cytosol | 2.3.1.47 | peg.1940 | -
S-Adenosyl-L-methionine:8-amino-7-oxononanoate aminotransferase | S-Adenosyl-L-methionine + 8-Amino-7-oxononanoate <=> 7-8-Diaminononanoate + S-Adenosyl-4-methylthio-2-oxobutanoate | cytosol | 2.6.1.62 | peg.1942 | -
7,8-Diaminononanoate:carbon-dioxide cyclo-ligase | ATP + CO2 + 7-8-Diaminononanoate => ADP + Phosphate + 3 H+ + Dethiobiotin | cytosol | 6.3.3.3 | peg.1938 or peg.5251 | -
Biotin:CoA ligase (AMP-forming) | PPi + Biotinyl-5-AMP => ATP + H+ + BIOT | cytosol | 6.2.1.11 | peg.896 | -

Genes: peg.1940, peg.896, peg.1938, peg.5251, peg.1942

Subsystem: Biotin biosynthesis